NT5051 (franciscozorrilla/melanie_screen_GEMs): Membrane Metabolism
Organism: an organism or community that the file does not name
9 reactions.
The model file names no subsystems; reactions are grouped by the subsystem or pathway that their identifiers have in BiGG, VMH, KEGG or MetaCyc, so a group may be only a fragment of its pathway.

- 3 H+ + (S)-Methylmalonyl-CoA + 2 NADPH + Arachidic acid => CO2 + CoA + H2O + 2 NADP+ + Methyl behenic acid in the cytosol. FASm220, no gene assigned.
- 3 H+ + (S)-Methylmalonyl-CoA + 2 NADPH + Methyl behenic acid => CO2 + CoA + H2O + 2 NADP+ + Dimethyl lignoceric acid in the cytosol. FASm240, no gene assigned.
- 3 H+ + (S)-Methylmalonyl-CoA + 2 NADPH + Dimethyl lignoceric acid => CO2 + CoA + H2O + 2 NADP+ + Tri-methyl hexacosanoate in the cytosol. FASm260, no gene assigned.
- 3 H+ + (S)-Methylmalonyl-CoA + 2 NADPH + Tri-methyl hexacosanoate => CO2 + CoA + H2O + 2 NADP+ + Tetra-methyl octacosanoate in the cytosol. FASm280, no gene assigned.
- 2 H+ + 2 Tetra-methyl octacosanoate + Phthiocerol A => 2 H2O + Phthiocerol dimycocerosate A (Mtb) in the cytosol. PDIMAS, no gene assigned.
- 14 H+ + 2 Malonyl-CoA + 2 (S)-Methylmalonyl-CoA + 10 NADPH + Eicosanoyl-ACP (n-C20:0) => 2 CO2 + 4 CoA + 5 H2O + 10 NADP+ + Phthiocerol precursor bound ACP in the cytosol. PREPTHS, no gene assigned.
- H2O + Phthiocerol precursor bound ACP => Acyl carrier protein + H+ + Phthiocerol precursor in the cytosol. PREPHACPH, no gene assigned.
- H+ + Phthiocerol precursor => CO2 + Phthiodolone in the cytosol. PHTHDLS, no gene assigned.
- S-Adenosyl-L-methionine + NADPH + Phthiodolone => S-Adenosyl-L-homocysteine + NADP+ + Phthiocerol A in the cytosol. PHTHS, no gene assigned.